Pathway: Biosynthesis of unsaturated fatty acids - Pseudoalteromonas sp. A25
KEGG pathway psaz01040
Organism: Pseudoalteromonas sp. A25 (Prokaryotes > Bacteria > other Gammaproteobacteria > Pseudoalteromonas)
The steps and any description are KEGG's general ones. This genome's genes are matched to them by orthology.
Class: Metabolism > Lipid metabolism

Reactions:
- Palmitoyl-CoA => Hexadecanoic acid. Palmitoyl-CoA + H2O <=> CoA + Hexadecanoic acid (R01274, EC 3.1.2.2, 3.1.2.20, 3.1.2.-). Catalysed by acyl-CoA thioesterase I: tesA (PA25_37940); acyl-CoA thioesterase II: tesB (PA25_30210).
- Stearoyl-CoA => Oleoyl-CoA. Stearoyl-CoA + 2 Ferrocytochrome b5 + Oxygen + 2 H+ <=> Oleoyl-CoA + 2 Ferricytochrome b5 + 2 H2O (R02222, EC 1.14.19.1). Catalysed by stearoyl-CoA desaturase (Delta-9 desaturase): oel1 (PA25_02010).
- Palmitoyl-CoA => Palmitoleoyl-CoA. Palmitoyl-CoA + 2 Ferrocytochrome b5 + Oxygen + 2 H+ <=> Palmitoleoyl-CoA + 2 Ferricytochrome b5 + 2 H2O (R12173, EC 1.14.19.1). Catalysed by stearoyl-CoA desaturase (Delta-9 desaturase): oel1.
